# Cardiolipin Biosynthesis CL(11:0/i-13:0/18:0/i-20:0) (SMP0187242)

Organism: Homo sapiens
Category: Metabolite Pathway / Metabolic

## Summary
Cardiolipin (CL) is an important component of the inner mitochondrial membrane where it constitutes about 20% of the total lipid composition. It is essential for the optimal function of numerous enzymes that are involved in mitochondrial energy metabolism (Wikipedia). Cardiolipin biosynthesis occurs mainly in the mitochondria, but there also exists an alternative synthesis route for CDP-diacylglycerol that takes place in the endoplasmic reticulum. This second route may supplement this pathway. All membrane-localized enzymes are coloured dark green in the image. First, dihydroxyacetone phosphate (or glycerone phosphate) from glycolysis is used by the cytosolic enzyme glycerol-3-phosphate dehydrogenase [NAD(+)] to synthesize sn-glycerol 3-phosphate. Second, the mitochondrial outer membrane enzyme glycerol-3-phosphate acyltransferase esterifies an acyl-group to the sn-1 position of sn-glycerol 3-phosphate to form 1-acyl-sn-glycerol 3-phosphate (lysophosphatidic acid or LPA). Third, the enzyme 1-acyl-sn-glycerol-3-phosphate acyltransferase converts LPA into phosphatidic acid (PA or 1,2-diacyl-sn-glycerol 3-phosphate) by esterifying an acyl-group to the sn-2 position of the glycerol backbone. PA is then transferred to the inner mitochondrial membrane to continue cardiolipin synthesis. Fourth, magnesium-dependent phosphatidate cytidylyltransferase catalyzes the conversion of PA into CDP-diacylglycerol. Fifth, CDP-diacylglycerol--glycerol-3-phosphate 3-phosphatidyltransferase synthesizes phosphatidylglycerophosphate (PGP). Sixth, phosphatidylglycerophosphatase and protein-tyrosine phosphatase dephosphorylates PGP to form phosphatidylglycerol (PG). Last, cardiolipin synthase catalyzes the synthesis of cardiolipin by transferring a phosphatidyl group from a second CDP-diacylglycerol to PG. It requires a divalent metal cation cofactor.

## References
PMID 16678169, PMID 21173190, PMID 22409430, PMID 18238778, PMID 16460752, PMID 24549054, PMID 7772607, PMID 14702039, PMID 17974005